ecModel_batch (SysBioChalmers/EnzymeConstrained_humanModels): Glycosphingolipid biosynthesis-lacto and neolacto series
Organism: Homo sapiens
22 reactions and 11 genes.

1. (No1)
   LacCer pool [cytosol] + UDP-N-acetylglucosamine [cytosol] + 0.00029869 prot_Q9BYG0 [extracellular] => H+ [cytosol] + lc3Cer [cytosol] + UDP [cytosol]
   Genes: B3GNT5

2. (No1)
   lc3Cer [cytosol] + UDP-galactose [cytosol] + 5.4616e-08 prot_O43825 [extracellular] => H+ [cytosol] + lc4Cer [cytosol] + UDP [cytosol]
   Genes: B3GALT2

3. (No1)
   lc4Cer [cytosol] + UDP-galactose [cytosol] + 5.4616e-08 prot_Q8N5D6 [extracellular] => G00038 [cytosol] + H+ [cytosol] + UDP [cytosol]
   Genes: GBGT1

4. (arm)
   lc3Cer + UDP-galactose => pmet_HMR_0875  (cytosol)
   Genes: B4GALT1 or B4GALT2 or B4GALT4 or B4GALT3

5. (No1)
   5.4616e-08 prot_P15291 [extracellular] + pmet_HMR_0875 [cytosol] => H+ [cytosol] + paragloboside [cytosol] + UDP [cytosol]
   Genes: B4GALT1

6. (No1)
   CMP-N-acetylneuraminate [cytosol] + paragloboside [cytosol] + 0.00047081 prot_Q9Y274 [extracellular] => CMP [cytosol] + H+ [cytosol] + sialyl-3-paragloboside [cytosol]
   Genes: ST3GAL6

7. (arm)
   paragloboside + UDP-N-acetylglucosamine => pmet_HMR_0889  (cytosol)
   Genes: B3GNT2 or B4GAT1

8. (No1)
   0.0015694 prot_Q9NY97 [extracellular] + pmet_HMR_0889 [cytosol] => H+ [cytosol] + nLc5Cer [cytosol] + UDP [cytosol]
   Genes: B3GNT2

9. (arm)
   nLc5Cer + UDP-galactose => pmet_HMR_0890  (cytosol)
   Genes: B4GALT1 or B4GALT2 or B4GALT4 or B4GALT3

10. (No1)
   5.4616e-08 prot_P15291 [extracellular] + pmet_HMR_0890 [cytosol] => H+ [cytosol] + nLc6Cer [cytosol] + UDP [cytosol]
   Genes: B4GALT1

11. (arm)
   nLc6Cer + UDP-N-acetylglucosamine => pmet_HMR_0891  (cytosol)
   Genes: B3GNT2 or B4GAT1

12. (No1)
   0.0015694 prot_Q9NY97 [extracellular] + pmet_HMR_0891 [cytosol] => H+ [cytosol] + nLc7Cer [cytosol] + UDP [cytosol]
   Genes: B3GNT2

13. (No2)
   0.00029869 prot_O43505 [extracellular] + pmet_HMR_0891 [cytosol] => H+ [cytosol] + nLc7Cer [cytosol] + UDP [cytosol]
   Genes: B4GAT1

14. (No1)
   nLc6Cer [cytosol] + UDP-N-acetylglucosamine [cytosol] + 0.003781 prot_Q8N0V5 [extracellular] => G00077 [cytosol] + H+ [cytosol] + UDP [cytosol]
   Genes: GCNT2

15. (No1)
   CMP-N-acetylneuraminate [cytosol] + nLc6Cer [cytosol] + 0.00047081 prot_Q9Y274 [extracellular] => CMP [cytosol] + H+ [cytosol] + VI3NeuAc-nLc6Cer [cytosol]
   Genes: ST3GAL6

16. (No2)
   5.4616e-08 prot_O60909 [extracellular] + pmet_HMR_0890 [cytosol] => H+ [cytosol] + nLc6Cer [cytosol] + UDP [cytosol]
   Genes: B4GALT2

17. (No3)
   7.716e-05 prot_O60513 [extracellular] + pmet_HMR_0890 [cytosol] => H+ [cytosol] + nLc6Cer [cytosol] + UDP [cytosol]
   Genes: B4GALT4

18. (No4)
   5.4616e-08 prot_O60512 [extracellular] + pmet_HMR_0890 [cytosol] => H+ [cytosol] + nLc6Cer [cytosol] + UDP [cytosol]
   Genes: B4GALT3

19. (No2)
   pmet_HMR_0889 [cytosol] + 0.00029869 prot_O43505 [extracellular] => H+ [cytosol] + nLc5Cer [cytosol] + UDP [cytosol]
   Genes: B4GAT1

20. (No2)
   5.4616e-08 prot_O60909 [extracellular] + pmet_HMR_0875 [cytosol] => H+ [cytosol] + paragloboside [cytosol] + UDP [cytosol]
   Genes: B4GALT2

21. (No3)
   7.716e-05 prot_O60513 [extracellular] + pmet_HMR_0875 [cytosol] => H+ [cytosol] + paragloboside [cytosol] + UDP [cytosol]
   Genes: B4GALT4

22. (No4)
   5.4616e-08 prot_O60512 [extracellular] + pmet_HMR_0875 [cytosol] => H+ [cytosol] + paragloboside [cytosol] + UDP [cytosol]
   Genes: B4GALT3